Starch and sucrose metabolism in Francisella tularensis subsp. novicida (strain U112)
Subsystem of Path2Models BMID000000141517, a genome-scale metabolic model of Francisella tularensis subsp. novicida (strain U112). It holds 17 reactions and 20 genes.
The model assigns no subsystems; reactions are grouped by the KEGG pathway of their KEGG reaction, so a group may be only a fragment of its pathway. Arrows are two-way because the pipeline did not curate directions.

1. alpha-D-Glucose 6-phosphate ketol-isomerase, EC 5.3.1.9
   beta-D-fructofuranose 6-phosphate(2-) ⇌ alpha-D-glucose 6-phosphate(2-)  (intracellular)
   Genes: FTN_0663 or MetaCyc_GC4M_662_MONOMER
   KEGG R02740

2. alpha-D-Glucose 1-phosphate 1,6-phosphomutase, EC 5.4.2.10, 5.4.2.2, 5.4.2.5, 5.4.2.6, 5.4.2.8
   alpha-D-glucose 6-phosphate(2-) ⇌ alpha-D-glucose 1-phosphate(2-)  (intracellular)
   Genes: FTN_0514 or MetaCyc_GC4M_513_MONOMER
   KEGG R00959

3. UTP:alpha-D-glucose-1-phosphate uridylyltransferase, EC 2.7.7.9
   H(+) + diphosphate(3-) + UDP-D-glucose(2-) ⇌ H(+) + UTP (3-) + alpha-D-glucose 1-phosphate(2-)  (intracellular)
   Genes: FTN_0729 or MetaCyc_GC4M_728_MONOMER
   KEGG R00289

4. ATP:alpha-D-glucose-1-phosphate adenylyltransferase, EC 2.7.7.27
   H(+) + ATP + alpha-D-glucose 1-phosphate(2-) ⇌ diphosphate(3-) + ADP-D-glucose  (intracellular)
   Genes: FTN_0515 or MetaCyc_GC4M_514_MONOMER
   KEGG R00948

5. ADP-glucose:1,4-alpha-D-glucan 4-alpha-D-glucosyltransferase, EC 2.4.1.21
   linear maltodextrin + ADP ⇌ ADP-D-glucose + linear maltodextrin  (intracellular)
   Genes: FTN_0516
   KEGG R02421, R06049

6. 1,4-alpha-D-Glucan:1,4-alpha-D-glucan 6-alpha-D-(1,4-alpha-D-glucano)-transferase, EC 2.4.1.18
   linear maltodextrin ⇌ starch  (intracellular)
   Genes: FTN_0513
   KEGG R02110, R06186

7. 1,4-alpha-D-Glucan:orthophosphate alpha-D-glucosyltransferase, EC 2.4.1.1
   linear maltodextrin + alpha-D-glucose 1-phosphate(2-) ⇌ starch + phosphate  (intracellular)
   Genes: FTN_0517
   KEGG R02111, R06185

8. 1,4-alpha-D-Glucan:1,4-alpha-D-glucan 4-alpha-D-glycosyltransferase, EC 2.4.1.25
   maltose ⇌ D-glucopyranose + linear maltodextrin  (intracellular)
   Genes: FTN_0518 or FTN_0911
   KEGG R05196, R06069

9. alpha,alpha-trehalose glucohydrolase, EC 3.2.1.28
   alpha,alpha-trehalose + H2O ⇌ 2 D-glucopyranose  (intracellular)
   Genes: FTN_1328
   KEGG R00010, R06103

10. ATP:alpha-D-glucose 6-phosphotransferase, EC 2.7.1.1, 2.7.1.2
   H(+) + alpha-D-glucose 6-phosphate(2-) + ADP ⇌ ATP + alpha-D-glucose  (intracellular)
   Genes: FTN_0462 or FTN_0810
   KEGG R01786

11. sucrose alpha-glucohydrolase, EC 3.2.1.20, 3.2.1.21, 3.2.1.22, 3.2.1.26, 3.2.1.48
   sucrose + H2O ⇌ beta-D-fructofuranose + alpha-D-glucose  (intracellular)
   Genes: FTN_0911 or FTN_0058 or MetaCyc_GC4M_58_MONOMER
   KEGG R00802, R06088

12. maltose glucohydrolase, EC 3.2.1.20
   maltose + H2O ⇌ 2 alpha-D-glucose  (intracellular)
   Genes: FTN_0911 or FTN_0518
   KEGG R00028, R06084

13. alpha-D-Glucose 6-phosphate phosphohydrolase, EC 3.1.3.9
   H2O + alpha-D-glucose 6-phosphate(2-) ⇌ phosphate + alpha-D-glucose  (intracellular)
   Genes: FTN_0462 or FTN_0810
   KEGG R01788

14. ATP:D-fructose 6-phosphotransferase, EC 2.7.1.1, 2.7.1.4
   H(+) + ADP + beta-D-fructofuranose 6-phosphate(2-) ⇌ beta-D-fructofuranose + ATP  (intracellular)
   Genes: FTN_0646
   KEGG R00760, R00867

15. Sucrose 6-phosphate fructohydrolase, EC 3.2.1.26, 3.2.1.-
   H2O + Sucrose 6-phosphate ⇌ beta-D-fructofuranose + alpha-D-glucose 6-phosphate(2-)  (intracellular)
   Genes: FTN_0058
   KEGG R03921

16. UDP-glucose:NAD+ 6-oxidoreductase, EC 1.1.1.22
   H2O + UDP-D-glucose(2-) + 2 NAD(+) ⇌ 3 H(+) + 2 NADH(2-) + UDP-alpha-D-glucuronate(3-)  (intracellular)
   Genes: MetaCyc_GC4M_1425_MONOMER
   KEGG R00286

17. beta-D-Glucose 1-phosphate 1,6-phosphomutase, EC 5.4.2.6
   beta-D-glucose 1-phosphate(2-) ⇌ beta-D-glucose 6-phosphate(2-)  (intracellular)
   KEGG R02728

Genes: FTN_0663, MetaCyc_GC4M_662_MONOMER, FTN_0514, MetaCyc_GC4M_513_MONOMER, FTN_0462, FTN_0810, FTN_0729, MetaCyc_GC4M_728_MONOMER, FTN_0646, FTN_0058, FTN_0911, MetaCyc_GC4M_58_MONOMER, FTN_0515, MetaCyc_GC4M_514_MONOMER, FTN_0513, FTN_1328, FTN_0518, FTN_0517, FTN_0516, MetaCyc_GC4M_1425_MONOMER